L-idonate degradation in Polaromonas sp. EUR3 1.2.1
Subsystem of 1305734.0 (lanl/friendlyNets), a genome-scale metabolic model of Polaromonas sp. EUR3 1.2.1. It holds 3 reactions and 2 genes.
The model file names no subsystems; reactions are grouped by the subsystem or pathway that their identifiers have in BiGG, VMH, KEGG or MetaCyc, so a group may be only a fragment of its pathway.

1. D-Gluconate:NADP+ 5-oxidoreductase, EC 1.1.1.69
   NADP + GLCN ⇌ 5-Dehydrogluconate + NADPH + H+  (cytosol)
   Genes: MCZ8254080.1

2. L-Idonate:NADP oxidoreductase, EC 1.1.1.128, 1.1.1.264
   L-Idonate + NADP ⇌ NADPH + H+ + 5-Dehydrogluconate  (cytosol)
   Genes: MCZ8254079.1

3. L-Idonate:NAD oxidoreductase, EC 1.1.1.264, 1.1.1.366
   NAD + L-Idonate ⇌ NADH + H+ + 5-Dehydrogluconate  (cytosol)
   Genes: MCZ8254079.1